Nucleotide metabolism - Cardiobacterium hominis
KEGG pathway chj01232
Organism: Cardiobacterium hominis (Prokaryotes > Bacteria > other Gammaproteobacteria > Cardiobacterium)
Projected from a reference pathway through KEGG orthologs, so not all of it need apply to this organism.
Only part of this genome's gene assignments is listed here.
Class: Pathway map

## Deoxyribonucleotide biosynthesis, ADP/GDP/CDP/UDP => dATP/dGTP/dCTP/dUTP (module M00053, complete in this genome)
1. ADP => dADP. dADP + Thioredoxin disulfide + H2O <=> Thioredoxin + ADP (R02017, EC 1.17.4.1). Catalysed by ribonucleoside-diphosphate reductase alpha chain: nrdE (NCTC10426_01200); ribonucleoside-diphosphate reductase beta chain: nrdB (NCTC10426_01198).
2. dADP <=> dATP. ATP + dADP <=> ADP + dATP (R01137, EC 2.7.4.6). Catalysed by nucleoside-diphosphate kinase: ndk (NCTC10426_01959).
3. New starting compound: GDP => dGDP. dGDP + Thioredoxin disulfide + H2O <=> GDP + Thioredoxin (R02019, EC 1.17.4.1). Catalysed by ribonucleoside-diphosphate reductase alpha chain: nrdE; ribonucleoside-diphosphate reductase beta chain: nrdB.
4. dGDP <=> dGTP. ATP + dGDP <=> ADP + dGTP (R01857, EC 2.7.4.6). Catalysed by nucleoside-diphosphate kinase: ndk.
5. New starting compound: CDP => dCDP. dCDP + Thioredoxin disulfide + H2O <=> Thioredoxin + CDP (R02024, EC 1.17.4.1). Catalysed by ribonucleoside-diphosphate reductase alpha chain: nrdE; ribonucleoside-diphosphate reductase beta chain: nrdB.
6. dCDP <=> dCTP. ATP + dCDP <=> ADP + dCTP (R02326, EC 2.7.4.6). Catalysed by nucleoside-diphosphate kinase: ndk.
7. New starting compound: UDP <=> dUDP. dUDP + Thioredoxin disulfide + H2O <=> Thioredoxin + UDP (R02018, EC 1.17.4.1). Catalysed by ribonucleoside-diphosphate reductase alpha chain: nrdE; ribonucleoside-diphosphate reductase beta chain: nrdB.
8. dUDP <=> dUTP. ATP + dUDP <=> ADP + dUTP (R02331, EC 2.7.4.6). Catalysed by nucleoside-diphosphate kinase: ndk.

## Pyrimidine deoxyribonucleotide biosynthesis, UDP => dTTP (module M00938, complete in this genome)
1. UDP <=> dUDP. Reaction R02018 (nrdE, nrdB), as in step 7 of module M00053.
2. dUDP <=> dUTP. Reaction R02331 (ndk), as in step 8 of module M00053.
3. dUTP => dUMP. dUTP + H2O <=> dUMP + Diphosphate (R02100, EC 3.6.1.23). Catalysed by dUTP diphosphatase: dut (NCTC10426_01382).
4. dUMP => dTMP. dUMP + 5,10-Methylenetetrahydrofolate <=> Dihydrofolate + dTMP (R02101, EC 2.1.1.45). Catalysed by thymidylate synthase: thyA (NCTC10426_01343).
5. dTMP => dTDP. ATP + dTMP <=> ADP + dTDP (R02094, EC 2.7.4.9). Catalysed by dTMP kinase: tmk (NCTC10426_02412).
6. dTDP <=> dTTP. ATP + dTDP <=> ADP + dTTP (R02093, EC 2.7.4.6). Catalysed by nucleoside-diphosphate kinase: ndk.

## Pyrimidine ribonucleotide biosynthesis, UMP => UDP/UTP,CDP/CTP (module M00052, complete in this genome)
1. UMP <=> UDP. ATP + UMP <=> ADP + UDP (R00158, EC 2.7.4.22). Catalysed by uridylate kinase: pyrH (NCTC10426_02123).
2. UDP <=> UTP. ATP + UDP <=> ADP + UTP (R00156, EC 2.7.4.6). Catalysed by nucleoside-diphosphate kinase: ndk.
3. UTP => CTP. ATP + UTP + Ammonia <=> ADP + Orthophosphate + CTP (R00571, EC 6.3.4.2). Catalysed by CTP synthase: pyrG (NCTC10426_01168). Alternatively: ATP + UTP + L-Glutamine + H2O <=> ADP + Orthophosphate + CTP + L-Glutamate (R00573, EC 6.3.4.2). Catalysed by CTP synthase: pyrG.
4. CTP <=> CDP. ATP + CDP <=> ADP + CTP (R00570, EC 2.7.4.6). Catalysed by nucleoside-diphosphate kinase: ndk.

## Adenine ribonucleotide biosynthesis, IMP => ADP,ATP (module M00049, complete in this genome)
1. IMP => N6-(1,2-Dicarboxyethyl)-AMP. GTP + IMP + L-Aspartate <=> GDP + Orthophosphate + N6-(1,2-Dicarboxyethyl)-AMP (R01135, EC 6.3.4.4). Catalysed by adenylosuccinate synthase: purA (NCTC10426_01513).
2. N6-(1,2-Dicarboxyethyl)-AMP => AMP. N6-(1,2-Dicarboxyethyl)-AMP <=> Fumarate + AMP (R01083, EC 4.3.2.2). Catalysed by adenylosuccinate lyase: purB (NCTC10426_01400).
3. AMP <=> ADP. ATP + AMP <=> 2 ADP (R00127, EC 2.7.4.3). Catalysed by adenylate kinase: adk (NCTC10426_01664).
4. ADP <=> ATP. ATP + NDP <=> ADP + Nucleoside triphosphate (R00331, EC 2.7.4.6). Catalysed by nucleoside-diphosphate kinase: ndk.

## Adenine ribonucleotide degradation, AMP => Urate (module M00958, partly present)
1. AMP => IMP. Reaction R00181.
2. IMP => Inosine. IMP + H2O <=> Inosine + Orthophosphate (R01126, EC 3.1.3.5). Catalysed by 5'-nucleotidase: NCTC10426_01348; 5'/3'-nucleotidase: surE (NCTC10426_01914).
3. From the substrate of step 1: AMP => Adenosine. AMP + H2O <=> Adenosine + Orthophosphate (R00183, EC 3.1.3.5). Catalysed by 5'-nucleotidase: NCTC10426_01348; 5'/3'-nucleotidase: surE.
4. Adenosine => Inosine. Adenosine + H2O <=> Inosine + Ammonia (R01560, EC 3.5.4.4). Catalysed by purine-nucleoside/S-methyl-5'-thioadenosine phosphorylase / adenosine deaminase: yfiH (NCTC10426_02236).
5. Inosine <=> Hypoxanthine. Inosine + Orthophosphate <=> Hypoxanthine + alpha-D-Ribose 1-phosphate (R01863, EC 2.4.2.1). Catalysed by purine-nucleoside/S-methyl-5'-thioadenosine phosphorylase / adenosine deaminase: yfiH.
6. Hypoxanthine => Xanthine. Reaction R01768 or R01769.
7. Xanthine => Urate. Reaction R02103 or R02107.

## Guanine ribonucleotide biosynthesis, IMP => GDP,GTP (module M00050, partly present)
1. IMP => Xanthosine 5'-phosphate. IMP + NAD+ + H2O <=> Xanthosine 5'-phosphate + NADH + H+ (R01130, EC 1.1.1.205). Catalysed by IMP dehydrogenase: guaB (NCTC10426_01652).
2. Xanthosine 5'-phosphate => GMP. Reaction R01230 or R01231.
3. GMP <=> GDP. ATP + GMP <=> ADP + GDP (R00332, EC 2.7.4.8). Catalysed by guanylate kinase: gmk (NCTC10426_01719).
4. GDP <=> GTP. ATP + GDP <=> ADP + GTP (R00330, EC 2.7.4.6). Catalysed by nucleoside-diphosphate kinase: ndk.

## Guanine ribonucleotide degradation, GMP => Urate (module M00959, partly present)
1. GMP => Guanosine. GMP + H2O <=> Guanosine + Orthophosphate (R01227, EC 3.1.3.5). Catalysed by 5'-nucleotidase: NCTC10426_01348; 5'/3'-nucleotidase: surE.
2. Guanosine <=> Guanine. Guanosine + Orthophosphate <=> Guanine + alpha-D-Ribose 1-phosphate (R02147, EC 2.4.2.1). Catalysed by purine-nucleoside/S-methyl-5'-thioadenosine phosphorylase / adenosine deaminase: yfiH.
3. Guanine => Xanthine. Reaction R01676.
4. Xanthine => Urate. Reaction R02103 or R02107.

## Further reactions
  Adenine <=> AMP. AMP + Diphosphate <=> Adenine + 5-Phospho-alpha-D-ribose 1-diphosphate (R00190, EC 2.4.2.7). Catalysed by adenine phosphoribosyltransferase: apt (NCTC10426_01865).
  Hypoxanthine => IMP. IMP + Diphosphate <=> Hypoxanthine + 5-Phospho-alpha-D-ribose 1-diphosphate (R01132, EC 2.4.2.8). Catalysed by hypoxanthine phosphoribosyltransferase: hpt (NCTC10426_00721).
  dGTP => Deoxyguanosine. dGTP + H2O <=> Deoxyguanosine + Triphosphate (R01856, EC 3.1.5.1). Catalysed by dGTPase: dgt (NCTC10426_00366).
  dGMP => Deoxyguanosine. dGMP + H2O <=> Deoxyguanosine + Orthophosphate (R01968, EC 3.1.3.5). Catalysed by 5'-nucleotidase: NCTC10426_01348; 5'/3'-nucleotidase: surE.
  Guanine => GMP. GMP + Diphosphate <=> Guanine + 5-Phospho-alpha-D-ribose 1-diphosphate (R01229, EC 2.4.2.8). Catalysed by hypoxanthine phosphoribosyltransferase: hpt.
  dGMP <=> dGDP. ATP + dGMP <=> ADP + dGDP (R02090, EC 2.7.4.8). Catalysed by guanylate kinase: gmk.
  Uracil => UMP. UMP + Diphosphate <=> Uracil + 5-Phospho-alpha-D-ribose 1-diphosphate (R00966, EC 2.4.2.9). Catalysed by uracil phosphoribosyltransferase: upp (NCTC10426_00321).
  UMP => Uridine. UMP + H2O <=> Uridine + Orthophosphate (R00963, EC 3.1.3.5). Catalysed by 5'-nucleotidase: NCTC10426_01348; 5'/3'-nucleotidase: surE.
  CMP => Cytidine. CMP + H2O <=> Cytidine + Orthophosphate (R00511, EC 3.1.3.5). Catalysed by 5'-nucleotidase: NCTC10426_01348; 5'/3'-nucleotidase: surE.
  CMP <=> CDP. ATP + CMP <=> ADP + CDP (R00512, EC 2.7.4.25). Catalysed by CMP/dCMP kinase: cmk (NCTC10426_00099).
  dUMP => dUDP. ATP + dUMP <=> ADP + dUDP (R02098, EC 2.7.4.9). Catalysed by dTMP kinase: tmk.
  dUMP => Deoxyuridine. dUMP + H2O <=> Deoxyuridine + Orthophosphate (R02102, EC 3.1.3.5). Catalysed by 5'-nucleotidase: NCTC10426_01348; 5'/3'-nucleotidase: surE.
  dCMP => Deoxycytidine. dCMP + H2O <=> Deoxycytidine + Orthophosphate (R01664, EC 3.1.3.5). Catalysed by 5'-nucleotidase: NCTC10426_01348; 5'/3'-nucleotidase: surE.
  dCMP <=> dCDP. ATP + dCMP <=> ADP + dCDP (R01665, EC 2.7.4.25). Catalysed by CMP/dCMP kinase: cmk.
  dCTP => dUTP. dCTP + H2O <=> dUTP + Ammonia (R02325, EC 3.5.4.13). Catalysed by dCTP deaminase: dcd (NCTC10426_01969).
  dTMP => Thymidine. dTMP + H2O <=> Thymidine + Orthophosphate (R01569, EC 3.1.3.5). Catalysed by 5'-nucleotidase: NCTC10426_01348; 5'/3'-nucleotidase: surE.
  dTTP => dTMP. dTTP + H2O <=> dTMP + Diphosphate (R11323, EC 3.6.1.-). Catalysed by nucleoside triphosphate pyrophosphatase: maf (NCTC10426_00400).
  Adenosine <=> Adenine. Adenosine + Orthophosphate <=> Adenine + alpha-D-Ribose 1-phosphate (R01561, EC 2.4.2.1). Catalysed by purine-nucleoside/S-methyl-5'-thioadenosine phosphorylase / adenosine deaminase: yfiH.
  Xanthine => Xanthosine 5'-phosphate. Xanthosine 5'-phosphate + Diphosphate <=> Xanthine + 5-Phospho-alpha-D-ribose 1-diphosphate (R02142, EC 2.4.2.8). Catalysed by hypoxanthine phosphoribosyltransferase: hpt.
  Xanthosine 5'-phosphate => Xanthosine. Xanthosine 5'-phosphate + H2O <=> Xanthosine + Orthophosphate (R02719, EC 3.1.3.5). Catalysed by 5'-nucleotidase: NCTC10426_01348; 5'/3'-nucleotidase: surE.
  UTP => UMP. UTP + H2O <=> UMP + Diphosphate (R00662, EC 3.6.1.-). Catalysed by nucleoside triphosphate pyrophosphatase: maf.
  CTP => CMP. CTP + H2O <=> CMP + Diphosphate (R00515, EC 3.6.1.-). Catalysed by nucleoside triphosphate pyrophosphatase: maf.
  XTP => Xanthosine 5'-phosphate. XTP + H2O <=> Xanthosine 5'-phosphate + Diphosphate (R02720, EC 3.6.1.66). Catalysed by XTP/dITP diphosphohydrolase: rdgB (NCTC10426_01772).
  dIDP <=> dITP. ATP + dIDP <=> ADP + dITP (R03530, EC 2.7.4.6). Catalysed by nucleoside-diphosphate kinase: ndk.
  dITP => 2'-Deoxyinosine 5'-phosphate. dITP + H2O <=> 2'-Deoxyinosine 5'-phosphate + Diphosphate (R03531, EC 3.6.1.66). Catalysed by XTP/dITP diphosphohydrolase: rdgB.
  2'-Deoxyinosine 5'-phosphate => Deoxyinosine. 2'-Deoxyinosine 5'-phosphate + H2O <=> Deoxyinosine + Orthophosphate (R12958, EC 3.1.3.5). Catalysed by 5'-nucleotidase: NCTC10426_01348; 5'/3'-nucleotidase: surE.
  IDP <=> ITP. ATP + IDP <=> ADP + ITP (R00722, EC 2.7.4.6). Catalysed by nucleoside-diphosphate kinase: ndk.
  dAMP <=> dADP. ATP + dAMP <=> ADP + dADP (R01547, EC 2.7.4.3). Catalysed by adenylate kinase: adk.
  dAMP => Deoxyadenosine. dAMP + H2O <=> Deoxyadenosine + Orthophosphate (R02088, EC 3.1.3.5). Catalysed by 5'-nucleotidase: NCTC10426_01348; 5'/3'-nucleotidase: surE.

## Modules complete in this genome
  Adenine ribonucleotide biosynthesis, IMP => ADP,ATP (M00049)
  Pyrimidine ribonucleotide biosynthesis, UMP => UDP/UTP,CDP/CTP (M00052)
  Deoxyribonucleotide biosynthesis, ADP/GDP/CDP/UDP => dATP/dGTP/dCTP/dUTP (M00053)
  Pyrimidine deoxyribonucleotide biosynthesis, UDP => dTTP (M00938)
